ModelinRefCondition_mgdg181_9_c (bgoli/cbmpy-dev): Purine and Pyrimidine Biosynthesis
Organism: an organism or community that the file does not name
17 reactions.
The model file names no subsystems; reactions are grouped by the subsystem or pathway that their identifiers have in BiGG, VMH, KEGG or MetaCyc, so a group may be only a fragment of its pathway.

reaction | equation | compartment | EC | gene rule | PMID
CTP synthase (glutamine) | ATP + H2O + L-Glutamine + UTP → ADP + 2 H+ + Phosphate + L-Glutamate + CTP | cytosol | 6.3.4.2 | - | -
aspartate carbamoyltransferase | L-Aspartate + Carbamoyl phosphate → H+ + Phosphate + N-Carbamoyl-L-aspartate | cytosol | 2.1.3.2 | - | -
dihydroorotase | H2O + (S)-Dihydroorotate ⇌ H+ + N-Carbamoyl-L-aspartate | cytosol | 3.5.2.3 | - | -
adenylosuccinate lyase | (S)-2-[5-Amino-1-(5-phospho-D-ribosyl)imidazole-4-carboxamido]succinate ⇌ 5-Amino-1-(5-Phospho-D-ribosyl)imidazole-4-carboxamide + Fumarate | cytosol | 4.3.2.2 | - | -
phosphoribosylaminoimidazolecarboxamide formyltransferase | 5-Amino-1-(5-Phospho-D-ribosyl)imidazole-4-carboxamide + 10-Formyltetrahydrofolate ⇌ 5-Formamido-1-(5-phospho-D-ribosyl)imidazole-4-carboxamide + 5,6,7,8-Tetrahydrofolate | cytosol | 2.1.2.3 | - | -
IMP cyclohydrolase | H2O + IMP ⇌ 5-Formamido-1-(5-phospho-D-ribosyl)imidazole-4-carboxamide | cytosol | 2.1.2.3, 3.5.4.10 | - | -
phosphoribosylglycinamide formyltransferase | 10-Formyltetrahydrofolate + N1-(5-Phospho-D-ribosyl)glycinamide ⇌ H+ + 5,6,7,8-Tetrahydrofolate + N2-Formyl-N1-(5-phospho-D-ribosyl)glycinamide | cytosol | 2.1.2.2 | - | -
phosphoribosylformylglycinamidine synthase | ATP + H2O + L-Glutamine + N2-Formyl-N1-(5-phospho-D-ribosyl)glycinamide → ADP + H+ + Phosphate + L-Glutamate + 2-(Formamido)-N1-(5-phospho-D-ribosyl)acetamidine | cytosol | 6.3.5.3 | - | -
phosphoribosylaminoimidazole synthase | ATP + 2-(Formamido)-N1-(5-phospho-D-ribosyl)acetamidine → ADP + 2 H+ + Phosphate + 5-amino-1-(5-phospho-D-ribosyl)imidazole | cytosol | 6.3.3.1 | - | -
adenylsuccinate lyase | N6-(1,2-Dicarboxyethyl)-AMP ⇌ AMP + Fumarate | cytosol | 4.3.2.2 | - | -
IMP dehydrogenase | Nicotinamide adenine dinucleotide + H2O + IMP → H+ + Nicotinamide adenine dinucleotide - reduced + Xanthosine 5'-phosphate | cytosol | 1.1.1.205 | - | -
GMP synthase | ATP + Ammonium + Xanthosine 5'-phosphate → 2 H+ + Diphosphate + AMP + GMP | cytosol | 6.3.5.2 | - | -
GMP synthase | ATP + H2O + L-Glutamine + Xanthosine 5'-phosphate → 2 H+ + Diphosphate + L-Glutamate + AMP + GMP | cytosol | 6.3.5.2 | - | -
adenylosuccinate synthase | GTP + L-Aspartate + IMP → 2 H+ + Phosphate + N6-(1,2-Dicarboxyethyl)-AMP + GDP | cytosol | 6.3.4.4 | - | -
orotidine-5'-phosphate decarboxylase | H+ + Orotidine 5'-phosphate → CO2 + UMP | cytosol | 4.1.1.23 | - | -
orotate phosphoribosyltransferase | Diphosphate + Orotidine 5'-phosphate ⇌ 5-Phospho-alpha-D-ribose 1-diphosphate + Orotate | cytosol | 2.4.2.10 | - | -
glutamine phosphoribosyldiphosphate amidotransferase | H2O + L-Glutamine + 5-Phospho-alpha-D-ribose 1-diphosphate → Diphosphate + L-Glutamate + 5-Phospho-beta-D-ribosylamine | cytosol | 2.4.2.14 | - | -